Pathway: Sulfur cycle - Terrirhizobium terrae
KEGG pathway asit01320
Organism: Terrirhizobium terrae (Prokaryotes > Bacteria > Alphaproteobacteria > Terrirhizobium)
Genes are placed on KEGG's reference pathway by orthology. The organism may not use every step.
Class: Pathway map

Reactions:
* 3'-Phosphoadenylyl sulfate => Sulfite. Thioredoxin + 3'-Phosphoadenylyl sulfate <=> Thioredoxin disulfide + Sulfite + Adenosine 3',5'-bisphosphate (R02021, EC 1.8.4.8). Catalysed by phosphoadenosine phosphosulfate reductase: N7E02_20570.
* Sulfite => Hydrogen sulfide. Hydrogen sulfide + 3 NADP+ + 3 H2O <=> Sulfite + 3 NADPH + 3 H+ (R00858, EC 1.8.1.2). Catalysed by sulfite reductase (NADPH) hemoprotein beta-component: N7E02_26920.
